Vitamin B12 metabolism in Bacillus cereus ATCC 14579
Subsystem of AGORA2 Bacillus cereus ATCC 14579, a genome-scale metabolic model of Bacillus cereus ATCC 14579, version 2.01. It holds 14 reactions and 9 genes.

reaction | equation | compartment | EC | gene rule | PMID
Cobinamide adenyltransferase | ATP + Cobinamide + proton <=> Adenosyl cobinamide + triphosphate(5-) | cytosol | 2.5.1.17 | - | -
Adenosyl cobinamide kinase | Adenosyl cobinamide + ATP => Adenosyl cobinamide phosphate + ADP + proton | cytosol | 2.7.1.156 | - | -
Adenosyl cobinamide phosphate guanyltransferase | Adenosyl cobinamide phosphate + GTP + proton => Adenosine-GDP-cobinamide + Diphosphate | cytosol | 2.7.1.156 | - | -
Adenosylcobalamin 5-phosphate synthase | Adenosine-GDP-cobinamide + N1-(alpha-D-ribosyl)-5,6-dimethylbenzimidazole => Adenosylcobalamin + GMP + proton | cytosol | 3.1.3.73 | - | -
precorrin-5 C1-methyltransferase | S-Adenosyl-L-methionine + cobalt-precorrin 5 + Water => Acetaldehyde + S-Adenosyl-L-homocysteine + cobalt-precorrin 6 + proton | cytosol | 2.1.1.- | BC1206 or NP_830990.1 | -
S adenosyl L methionine precorrin 1 C methyltransferase | S-Adenosyl-L-methionine + Precorrin 1 <=> S-Adenosyl-L-homocysteine + dihydrosirohydrochlorin | cytosol | - | BC1426 or BC2134 | -
S adenosyl L methionine uroporphyrinogen III C methyltransferase | S-Adenosyl-L-methionine + Uroporphyrinogen III <=> S-Adenosyl-L-homocysteine + proton + Precorrin 1 | cytosol | - | BC2134 or BC1426 | -
sirohydrochlorin dehydrogenase (NAD) | dihydrosirohydrochlorin + Nicotinamide adenine dinucleotide => proton + Nicotinamide adenine dinucleotide - reduced + sirohydrochlorin | cytosol | 1.3.1.76, 2.1.1.107 | - | -
sirohydrochlorin ferrochelatase | Fe2+ + sirohydrochlorin => 3 proton + Siroheme | cytosol | 2.1.1.107, 1.3.1.76, 4.99.1.4 | - | -
Precorrin-5 C1-methyltransferase, step 1 | cobalt-precorrin 5 + Water => Acetaldehyde + Cobalt-precorrin-5b + proton | cytosol | - | BC2759 or NP_832511.1 | -
precorrin-8X methylmutase | cobalt-precorrin 8 <=> Cobyrinate | cytosol | 5.4.1.2 | NP_834591.1 or NP_833978.1 | -
Oxygen Independent coproporphyrinogen-III oxidase | 2 S-Adenosyl-L-methionine + Coproporphyrinogen III => 2 Carbon dioxide + 2 5-Deoxyadenosine + 2 L-methionine + Protoporphyrinogen IX | cytosol | 1.3.99.22 | BC0889 | -
precorrin-8X methylmutase | proton + Precorrin 8 => Hydrogenobyrinate | cytosol | 5.4.1.2 | NP_834591.1 or NP_833978.1 | -
alpha-ribazole 5-phosphate phosphatase | N1-(5-Phospho-alpha-D-ribosyl)-5,6-dimethylbenzimidazole + Water => hydrogenphosphate + N1-(alpha-D-ribosyl)-5,6-dimethylbenzimidazole | cytosol | 3.1.3.- | - | -